Exchange and demand reactions in an organism or community that the file does not name
Subsystem of FNEF8-bin_6_1_model_KBase_model (celawson87/reverseEcology), a genome-scale metabolic model of an organism or community that the file does not name. It holds 54 reactions.

Boundary reactions, extracellular_0, both ways: H+; Fumarate; Succinate; Pb; PPi; Salicin; Cd2+; GLUM; D-Fructose; H2O; Ca2+; Cu2+; L-Leucine; D-Mannitol; NH3; hexanesulfonate; Fe2+; Maltose; Phosphate; Sucrose; ethanesulfonate; Dulcose; Taurine; N-Acetyl-D-glucosamine; Ursin; Phenylpropanoate; Sorbitol; L-Aspartate; Mg; D-Mannose; L-Lactate; L-Glutamate; Isethionate; butanesulfonate; K+; Zn2+; L-Malate; Sulfate; fe3; Co2+; Hg2+; L-Cysteate; D-Glucose; MOPS; TRHL; Sulfoacetate; H2S2O3; L-Isoleucine; O2; methanesulfonate; L-Valine; CO2.

Boundary reactions, cytosol_0, both ways: S-Adenosyl-4-methylthio-2-oxobutanoate; Biomass.